TCA cycle VIII (Chlamydia) in an organism or community that the file does not name
Subsystem of YL27 (AGStecher/OMM12-Resource), a genome-scale metabolic model of an organism or community that the file does not name. It holds 17 reactions and 7 genes.

1. (S)-malate:NAD+ oxidoreductase (rxn00248_c0), EC 1.1.1.37
   NAD + L-Malate ⇌ H+ + NADH + Oxaloacetate  (cytosol)
   Genes: QQR08684_1

2. L-Aspartate:2-oxoglutarate aminotransferase (rxn00260_c0), EC 2.6.1.1
   2-Oxoglutarate + L-Aspartate ⇌ L-Glutamate + Oxaloacetate  (cytosol)
   Genes: QQR10313_1

3. L-Phenylalanine:2-oxoglutarate aminotransferase (rxn00493_c0), EC 2.6.1.1, 2.6.1.57, 2.6.1.27
   2-Oxoglutarate + L-Phenylalanine ⇌ L-Glutamate + Phenylpyruvate  (cytosol)
   Genes: QQR10070_1 or QQR10313_1

4. L-Tyrosine:2-oxoglutarate aminotransferase (rxn00527_c0), EC 2.6.1.1
   2-Oxoglutarate + L-Tyrosine ⇌ L-Glutamate + p-hydroxyphenylpyruvate  (cytosol)
   Genes: QQR10070_1 or QQR10313_1

5. L-Cysteine:2-oxoglutarate aminotransferase (rxn00647_c0), EC 2.6.1.1
   2-Oxoglutarate + L-Cysteine ⇌ L-Glutamate + Mercaptopyruvate  (cytosol)
   Genes: QQR10313_1

6. L-Cysteate:2-oxoglutarate aminotransferase (rxn01757_c0), EC 2.6.1.1
   2-Oxoglutarate + L-Cysteate ⇌ L-Glutamate + 3-Sulfopyruvate  (cytosol)
   Genes: QQR10313_1

7. 3-Sulfino-L-alanine:2-oxoglutarate aminotransferase (rxn01906_c0), EC 2.6.1.1
   2-Oxoglutarate + 3-Sulfinoalanine ⇌ L-Glutamate + 3-Sulfinopyruvate  (cytosol)
   Genes: QQR10313_1

8. L-erythro-4-Hydroxyglutamate:2-oxoglutarate aminotransferase (rxn15507_c0), EC 2.6.1.1
   2-Oxoglutarate + (2S,4R)-2-amino-4-hydroxypentanedioate ⇌ L-Glutamate + (2R)-2-hydroxy-4-oxopentanedioate  (cytosol)
   Genes: QQR10313_1

9. (S)-malate hydro-lyase (fumarate-forming) (rxn00799_c0), EC 4.2.1.2
   L-Malate ⇌ H2O + Fumarate  (cytosol)
   Genes: QQR08563_1

10. fumarate reductase (rxn08527_c0), EC 1.3.5.1
   Fumarate + Menaquinol 8 → Succinate + Menaquinone 8  (cytosol)
   Genes: QQR07851_1 and (QQR08270_1 or QQR10396_1)

11. Succinate:CoA ligase (ADP-forming) (rxn00285_c0), EC 6.2.1.5
   ATP + CoA + Succinate ⇌ ADP + Phosphate + Succinyl-CoA  (cytosol)

12. fumarate reductase complex (i.e. FRD, involved in anaerobic respiration, repressed in aerobic respiration) (rxn09272_c0), EC 1.3.5.1
   Succinate + Ubiquinone-8 → Fumarate + Ubiquinol-8  (cytosol)
   Genes: QQR08270_1 or QQR10396_1

13. fumarate reductase (rxn08528_c0), EC 1.3.5.1
   Fumarate + 2-Demethylmenaquinol 8 → Succinate + 2-Demethylmenaquinone 8  (cytosol)
   Genes: QQR07851_1 and (QQR08270_1 or QQR10396_1)

14. Succinic dehydrogenase (rxn09417_c0), EC 1.3.5.1
   Succinate + Ubiquinone-6 → Fumarate + Ubiquinol-6  (cytosol)
   Genes: QQR08270_1 or QQR10396_1

15. succinate dehydrogenase (menaquinol 7:0 proton) (rxn13706_c0), EC 1.3.5.1
   Fumarate [cytosol] + mql7 [extracellular space] ⇌ Succinate [cytosol] + Menaquinone 7 [extracellular space]
   Genes: QQR07851_1 and (QQR08270_1 or QQR10396_1)

16. succinate dehydrogenase (methylmenaquinol 7: 0proton) (rxn13707_c0), EC 1.3.5.1
   Fumarate [cytosol] + methymenaquinol 7 [extracellular space] → Succinate [cytosol] + methylmenaquinone 7 [extracellular space]
   Genes: QQR07851_1 and (QQR08270_1 or QQR10396_1)

17. Itaconate:CoA ligase (ADP-forming) (rxn01731_c0), EC 6.2.1.5
   H+ + ATP + CoA + Itaconate ⇌ ADP + Phosphate + Itaconyl-CoA  (cytosol)

Genes: QQR08684_1, QQR10313_1, QQR10070_1, QQR08563_1, QQR07851_1, QQR08270_1, QQR10396_1